Cardiolipin Biosynthesis CL(a-13:0/a-17:0/i-17:0/i-12:0)[rac] (SMP0366409)

Organism: Homo sapiens
Category: Metabolite Pathway / Metabolic

Description:
Cardiolipin (CL) is an important component of the inner mitochondrial membrane where it constitutes about 20% of the total lipid composition. It is essential for the optimal function of numerous enzymes that are involved in mitochondrial energy metabolism (Wikipedia). Cardiolipin biosynthesis occurs mainly in the mitochondria, but there also exists an alternative synthesis route for CDP-diacylglycerol that takes place in the endoplasmic reticulum. This second route may supplement this pathway. All membrane-localized enzymes are coloured dark green in the image. First, dihydroxyacetone phosphate (or glycerone phosphate) from glycolysis is used by the cytosolic enzyme glycerol-3-phosphate dehydrogenase [NAD(+)] to synthesize sn-glycerol 3-phosphate. Second, the mitochondrial outer membrane enzyme glycerol-3-phosphate acyltransferase esterifies an acyl-group to the sn-1 position of sn-glycerol 3-phosphate to form 1-acyl-sn-glycerol 3-phosphate (lysophosphatidic acid or LPA). Third, the enzyme 1-acyl-sn-glycerol-3-phosphate acyltransferase converts LPA into phosphatidic acid (PA or 1,2-diacyl-sn-glycerol 3-phosphate) by esterifying an acyl-group to the sn-2 position of the glycerol backbone. PA is then transferred to the inner mitochondrial membrane to continue cardiolipin synthesis. Fourth, magnesium-dependent phosphatidate cytidylyltransferase catalyzes the conversion of PA into CDP-diacylglycerol. Fifth, CDP-diacylglycerol--glycerol-3-phosphate 3-phosphatidyltransferase synthesizes phosphatidylglycerophosphate (PGP). Sixth, phosphatidylglycerophosphatase and protein-tyrosine phosphatase dephosphorylates PGP to form phosphatidylglycerol (PG). Last, cardiolipin synthase catalyzes the synthesis of cardiolipin by transferring a phosphatidyl group from a second CDP-diacylglycerol to PG. It requires a divalent metal cation cofactor.

Proteins:
Glycerol-3-phosphate dehydrogenase [NAD(+)], cytoplasmic (GPD1, P21695); 1-Acyl-sn-glycerol-3-phosphate acyltransferase epsilon (AGPAT5, Q9NUQ2); Phosphatidate cytidylyltransferase 2 (CDS2, O95674); CDP-diacylglycerol--glycerol-3-phosphate 3-phosphatidyltransferase, mitochondrial (PGS1, Q32NB8); Phosphatidylglycerophosphatase and protein-tyrosine phosphatase 1 (PTPMT1, Q8WUK0); Cardiolipin synthase (CRLS1, Q9UJA2); Glycerol-3-phosphate acyltransferase

Genes in the diagram:
GPAM

Metabolites:
Anteisoheptadecanoyl-CoA; Anteisotridecanoyl-CoA; CDP-DG(a-13:0/a-17:0); CDP-DG(i-17:0/i-12:0); Coenzyme A; Cytidine monophosphate; Cytidine triphosphate; Dihydroxyacetone phosphate; Glycerol 3-phosphate; Hydrogen Ion; LysoPA(a-13:0/0:0); NAD; NADH; PA(a-13:0/a-17:0); PG(16:0/16:0); PGP(a-13:0/a-17:0); Phosphate; Pyrophosphate; Water

Reactions among these elements:
1. Dihydroxyacetone phosphate + NADH => Glycerol 3-phosphate + NAD; catalyst: Glycerol-3-phosphate dehydrogenase [NAD(+)], cytoplasmic (GPD1)
2. Anteisotridecanoyl-CoA + Glycerol 3-phosphate => Coenzyme A + LysoPA(a-13:0/0:0); catalyst: Glycerol-3-phosphate acyltransferase (GPAM)
3. LysoPA(a-13:0/0:0) + Anteisoheptadecanoyl-CoA => PA(a-13:0/a-17:0) + Coenzyme A; catalyst: 1-Acyl-sn-glycerol-3-phosphate acyltransferase epsilon (AGPAT5)
4. Cytidine triphosphate + PA(a-13:0/a-17:0) => Pyrophosphate + CDP-DG(a-13:0/a-17:0); catalyst: Phosphatidate cytidylyltransferase 2 (CDS2)
5. CDP-DG(a-13:0/a-17:0) + Glycerol 3-phosphate => PGP(a-13:0/a-17:0) + Cytidine monophosphate; catalyst: CDP-diacylglycerol--glycerol-3-phosphate 3-phosphatidyltransferase, mitochondrial (PGS1)

References:
PMID 16678169, PMID 21173190, PMID 22409430, PMID 16460752, PMID 24549054, PMID 7772607, PMID 14702039, PMID 17974005